One subsystem of Lactobacillus harbinensis strain BM-LH14723 (Tjmoutinho/Lactobacillus), a genome-scale metabolic model of Schleiferilactobacillus harbinensis: 16 reactions and 3 genes.
The model file names no subsystems; reactions are grouped by the subsystem or pathway that their identifiers have in BiGG, VMH, KEGG or MetaCyc, so a group may be only a fragment of its pathway.

1. L-Glutamate:tRNA(Glu) ligase (AMP-forming), EC 6.1.1.17, 6.1.1.24
   ATP + L-Glutamate + tRNA-Glu -> PPi + AMP + H+ + L-Glutamyl-tRNA-Glu  (cytosol)
   Genes: 304207_._4_._peg_._2707

2. Coproporphyrinogen:oxygen oxidoreductase(decarboxylating), EC 1.3.3.3
   O2 + 2 H+ + CoproporphyrinogenIII <-> 2 H2O + 2 CO2 + ProtoporphyrinogenIX  (cytosol)
   Genes: 304207_._4_._peg_._1117

3. protoheme ferro-lyase (protoporphyrin-forming), EC 4.99.1.1
   Heme + 2 H+ -> Protoporphyrin + Fe2+  (cytosol)

4. Protoporphyrinogen-IX:oxygen oxidoreductase, EC 1.3.3.4
   6 H2O + 2 Protoporphyrin -> 3 O2 + 2 ProtoporphyrinogenIX  (cytosol)

5. S-Adenosyl-L-methionine:uroporphyrin-III C-methyltransferase, EC 4.99.1.4
   Sirohydrochlorin + Fe2+ -> 2 H+ + Siroheme  (cytosol)

6. Fe(II):oxygen oxidoreductase, EC 1.16.3.1
   2 H2O + 4 fe3 -> O2 + 4 H+ + 4 Fe2+  (cytosol)

7. Uroporphyrinogen-III carboxy-lyase, EC 4.1.1.37
   4 CO2 + CoproporphyrinogenIII -> 4 H+ + UroporphyrinogenIII  (cytosol)

8. S-Adenosyl-L-methionine:uroporphyrin-III C-methyltransferase, EC 2.1.1.107
   2 S-Adenosyl-L-methionine + UroporphyrinogenIII -> 2 S-Adenosyl-homocysteine + H+ + Precorrin 2  (cytosol)

9. S-Adenosyl-L-methionine:uroporphyrin-III C-methyltransferase, EC 1.3.1.76
   NAD + Precorrin 2 -> NADH + 2 H+ + Sirohydrochlorin  (cytosol)

10. Nicotinate-nucleotide:dimethylbenzimidazole phospho-D-ribosyltransferase, EC 2.4.2.21
   Nicotinate ribonucleotide + Dimethylbenzimidazole -> H+ + Niacin + alpha-Ribazole 5'-phosphate  (cytosol)

11. alpha-ribazole 5-phosphate phosphatase, EC 3.1.3.73
   H2O + alpha-Ribazole 5'-phosphate -> Phosphate + alpha-Ribazole  (cytosol)

12. Adenosylcobalamin 5'-phosphate synthase, EC 2.7.8.26
   alpha-Ribazole + Adenosylcobinamide-GDP -> H+ + GMP + Calomide  (cytosol)

13. ATP:cobinamide Cobeta-adenosyltransferase, EC 2.5.1.17
   ATP + H+ + Cobinamide -> Triphosphate + Adenosyl cobinamide  (cytosol)

14. Adenosyl cobinamide kinase, EC 2.7.1.156
   ATP + Adenosyl cobinamide <-> ADP + H+ + Adenosyl cobinamide phosphate  (cytosol)
   Genes: 304207_._4_._peg_._2923

15. rxn04413, EC 2.7.1.156
   GTP + Adenosyl cobinamide <-> GDP + H+ + Adenosyl cobinamide phosphate  (cytosol)
   Genes: 304207_._4_._peg_._2923

16. Adenosyl cobinamide phosphate guanyltransferase, EC 2.7.7.62
   GTP + Adenosyl cobinamide phosphate -> PPi + H+ + Adenosylcobinamide-GDP  (cytosol)

Subsystem: Porphyrin and chlorophyll metabolism